AGORA2 Salmonella enterica subsp enterica serovar Heidelberg str CFSAN00326: Glycine, serine, alanine, and threonine metabolism
Organism: Salmonella enterica subsp enterica serovar Heidelberg str CFSAN00326
18 reactions and 24 genes.

reaction | equation | compartment | EC | gene rule | PMID
aspartate kinase, irreversible | L-aspartate + ATP → 4-Phospho-L-aspartate + ADP | cytosol | - | 1182168.3.1046.peg or 1182168.3.3252.peg or 1182168.3.3702.peg | -
aspartate-semialdehyde dehydrogenase | L-Aspartate 4-semialdehyde + NADP+ + phosphate ⇌ 4-Phospho-L-aspartate + H+ + NADPH | cytosol | 1.2.1.11 | 1182168.3.1320_2.peg or 1182168.3.280_2.peg | -
Choline sulfate sulfohydrolase | Choline sulfate + H2O → Choline + H+ + sulfate | cytosol | 3.1.6.6 | CFSAN00326_RS39795 | -
homoserine dehydrogenase (NADH) | L-homoserine + NAD+ ⇌ L-Aspartate 4-semialdehyde + H+ + NADH | cytosol | 1.1.1.3 | 1182168.3.1046_1.peg or 1182168.3.3702_1.peg | -
homoserine dehydrogenase (NADPH) | L-homoserine + NADP+ ⇌ L-Aspartate 4-semialdehyde + H+ + NADPH | cytosol | 1.1.1.3 | 1182168.3.1046.peg or 1182168.3.3702.peg | -
homoserine kinase | ATP + L-homoserine → ADP + H+ + O-phosphonato-L-homoserine(2-) | cytosol | 2.7.1.39 | 1182168.3.3701_6.peg | -
Threonine Synthase | H2O + O-phosphonato-L-homoserine(2-) → phosphate + L-threonine | cytosol | 4.2.3.1 | 1182168.3.3700.peg | -
Threonine aldolase | L-threonine → Acetaldehyde + Glycine | cytosol | - | 1182168.3.2377.peg | -
glycine-cleavage complex | Glycine + H+ + Lipoylprotein → S-Aminomethyldihydrolipoylprotein + CO2 | cytosol | 1.4.4.2 | CFSAN00326_RS32335 | -
glycine cleavage complex | S-Aminomethyldihydrolipoylprotein + 5,6,7,8-Tetrahydrofolate → Dihydrolipolprotein + 5,10-Methylenetetrahydrofolate + Ammonium | cytosol | 2.1.2.10 | CFSAN00326_RS32345 and CFSAN00326_RS32340 | -
glycine-cleavage complex | Dihydrolipolprotein + NAD+ → H+ + Lipoylprotein + NADH | cytosol | 1.8.1.4 | (CFSAN00326_RS32335 and CFSAN00326_RS32340) or (CFSAN00326_RS32340 and unknown genes | -
Glycine Hydroxymethyltransferase, Reversible | L-serine + 5,6,7,8-Tetrahydrofolate ⇌ Glycine + H2O + 5,10-Methylenetetrahydrofolate | cytosol | 2.1.2.1 | 1182168.3.3595.peg | -
glycine C-acetyltransferase irreversible | Acetyl-CoA + Glycine → L-2-amino-3-oxobutanoic acid + CoA | cytosol | - | 1182168.3.1504_4.peg | -
L-threonine dehydrogenase | NAD+ + L-threonine → L-2-amino-3-oxobutanoic acid + H+ + NADH | cytosol | 1.1.1.103 | 1182168.3.1503.peg | -
L-Threonine Deaminase | L-threonine → 2-Oxobutanoate + Ammonium | cytosol | 4.3.1.19 | 1182168.3.127_3.peg or 1182168.3.3841_2.peg | -
Phosphoserine Transaminase | 3-phosphonatooxypyruvate(3-) + L-glutamate → 2-Oxoglutarate + O-Phospho-L-serine | cytosol | 2.6.1.52 | 1182168.3.745_2.peg | -
Phosphoserine Phosphatase (L-Serine) | H2O + O-Phospho-L-serine → phosphate + L-serine | cytosol | 3.1.3.3 | 1182168.3.2323_4.peg or 1182168.3.3726_4.peg or 1182168.3.3727_4.peg | -
d_Serine deaminase | D-serine → Ammonium + Pyruvate | cytosol | 4.3.1.18 | CFSAN00326_RS31740 | -

Genes: 1182168.3.1320_2.peg, 1182168.3.280_2.peg, 1182168.3.1046.peg, 1182168.3.3252.peg, 1182168.3.3702.peg, CFSAN00326_RS39795, CFSAN00326_RS32335, CFSAN00326_RS32345, CFSAN00326_RS32340, 1182168.3.3595.peg, 1182168.3.1504_4.peg, 1182168.3.1046_1.peg, 1182168.3.3702_1.peg, 1182168.3.3701_6.peg, 1182168.3.745_2.peg, 1182168.3.2323_4.peg, 1182168.3.3726_4.peg, 1182168.3.3727_4.peg, CFSAN00326_RS31740, 1182168.3.2377.peg, 1182168.3.1503.peg, 1182168.3.127_3.peg, 1182168.3.3841_2.peg, 1182168.3.3700.peg